Reactions with no subsystem in Saccharomyces cerevisiae S288C (part 105 of 154)
Subsystem of pcYeast (hongzhonglu/Unified_Yeast_GEMs_Database), a genome-scale metabolic model of Saccharomyces cerevisiae S288C. It holds 16594 reactions and 677 genes.

12630. biosynthesis of YOR374W Peptide (YOR374W_translation)
   2158 H2O + 1118 ATP + 1040 GTP + 6 Ala-tRNA(GCA) + 17 Ala-tRNA(GCC) + 6 Ala-tRNA(GCG) + 14 Ala-tRNA(GCU) + 12 Arg-tRNA(AGA) + 2 Arg-tRNA(CGU) + 18 Asn-tRNA(AAC) + 9 Asn-tRNA(AAU) + 13 Asp-tRNA(GAC) + 13 Asp-tRNA(GAU) + 9 Gln-tRNA(CAA) + 7 Gln-tRNA(CAG) + 22 Glu-tRNA(GAA) + 11 Glu-tRNA(GAG) + 5 Gly-tRNA(GGC) + 9 Gly-tRNA(GGG) + 30 Gly-tRNA(GGU) + 5 His-tRNA(CAC) + 3 His-tRNA(CAU) + 2 Ile-tRNA(AUA) + 14 Ile-tRNA(AUC) + 27 Ile-tRNA(AUU) + Leu-tRNA(CUA) + Leu-tRNA(CUC) + 3 Leu-tRNA(CUG) + 3 Leu-tRNA(CUU) + 7 Leu-tRNA(UUA) + 21 Leu-tRNA(UUG) + 22 Lys-tRNA(AAA) + 16 Lys-tRNA(AAG) + Met1-tRNA(AUG1) + 7 Met2-tRNA(AUG) + 17 Phe-tRNA(UUC) + 6 Phe-tRNA(UUU) + 9 Pro-tRNA(CCA) + Pro-tRNA(CCC) + 11 Pro-tRNA(CCU) + Ser-tRNA(AGC) + 3 Ser-tRNA(UCA) + 11 Ser-tRNA(UCC) + Ser-tRNA(UCG) + 20 Ser-tRNA(UCU) + 3 Thr-tRNA(ACA) + 10 Thr-tRNA(ACC) + 10 Thr-tRNA(ACU) + 5 Trp-tRNA(UGG) + 11 Tyr-tRNA(UAC) + 7 Tyr-tRNA(UAU) + 2 Val-tRNA(GUA) + 13 Val-tRNA(GUC) + 12 Val-tRNA(GUG) + 12 Val-tRNA(GUU) + 4 Arg-tRNA(AGG) + Cys-tRNA(UGC) + 4 Cys-tRNA(UGU) + Gly-tRNA(GGA) + Ser-tRNA(AGU) + 7 Thr-tRNA(ACG) => 2158 H+ + 2158 phosphate + 1118 ADP + 1040 GDP + 22 tRNA(AAA) + 18 tRNA(AAC) + 16 tRNA(AAG) + 9 tRNA(AAU) + 3 tRNA(ACA) + 10 tRNA(ACC) + 10 tRNA(ACU) + 12 tRNA(AGA) + tRNA(AGC) + 2 tRNA(AUA) + 14 tRNA(AUC) + 7 tRNA(AUG) + tRNA(AUG1) + 27 tRNA(AUU) + 9 tRNA(CAA) + 5 tRNA(CAC) + 7 tRNA(CAG) + 3 tRNA(CAU) + 9 tRNA(CCA) + tRNA(CCC) + 11 tRNA(CCU) + 2 tRNA(CGU) + tRNA(CUA) + tRNA(CUC) + 3 tRNA(CUG) + 3 tRNA(CUU) + 22 tRNA(GAA) + 13 tRNA(GAC) + 11 tRNA(GAG) + 13 tRNA(GAU) + 6 tRNA(GCA) + 17 tRNA(GCC) + 6 tRNA(GCG) + 14 tRNA(GCU) + 5 tRNA(GGC) + 9 tRNA(GGG) + 30 tRNA(GGU) + 2 tRNA(GUA) + 13 tRNA(GUC) + 12 tRNA(GUG) + 12 tRNA(GUU) + 11 tRNA(UAC) + 7 tRNA(UAU) + 3 tRNA(UCA) + 11 tRNA(UCC) + tRNA(UCG) + 20 tRNA(UCU) + 5 tRNA(UGG) + 7 tRNA(UUA) + 17 tRNA(UUC) + 21 tRNA(UUG) + 6 tRNA(UUU) + 7 tRNA(ACG) + 4 tRNA(AGG) + tRNA(AGU) + tRNA(GGA) + tRNA(UGC) + 4 tRNA(UGU) + YOR374W_peptide  (cytoplasm)
   Genes: Ribosome

12631. biosynthesis of YOR375C Peptide (YOR375C_translation)
   1894 H2O + 984 ATP + 910 GTP + 2 Ala-tRNA(GCA) + 11 Ala-tRNA(GCC) + 22 Ala-tRNA(GCU) + 14 Arg-tRNA(AGA) + 4 Arg-tRNA(CGU) + 15 Asn-tRNA(AAC) + 5 Asn-tRNA(AAU) + 13 Asp-tRNA(GAC) + 4 Asp-tRNA(GAU) + 21 Gln-tRNA(CAA) + 33 Glu-tRNA(GAA) + 3 Glu-tRNA(GAG) + Gly-tRNA(GGC) + 45 Gly-tRNA(GGU) + 3 His-tRNA(CAC) + His-tRNA(CAU) + Ile-tRNA(AUA) + 18 Ile-tRNA(AUC) + 10 Ile-tRNA(AUU) + 5 Leu-tRNA(CUA) + Leu-tRNA(CUG) + Leu-tRNA(CUU) + 3 Leu-tRNA(UUA) + 18 Leu-tRNA(UUG) + 4 Lys-tRNA(AAA) + 24 Lys-tRNA(AAG) + Met1-tRNA(AUG1) + 7 Met2-tRNA(AUG) + 13 Phe-tRNA(UUC) + 5 Phe-tRNA(UUU) + 14 Pro-tRNA(CCA) + Pro-tRNA(CCU) + 4 Ser-tRNA(AGC) + 2 Ser-tRNA(UCA) + 14 Ser-tRNA(UCC) + 15 Ser-tRNA(UCU) + 2 Thr-tRNA(ACA) + 8 Thr-tRNA(ACC) + 12 Thr-tRNA(ACU) + 6 Trp-tRNA(UGG) + 14 Tyr-tRNA(UAC) + 5 Tyr-tRNA(UAU) + Val-tRNA(GUA) + 16 Val-tRNA(GUC) + 5 Val-tRNA(GUG) + 15 Val-tRNA(GUU) + Arg-tRNA(CGC) + 6 Cys-tRNA(UGU) + 2 Gly-tRNA(GGA) + 3 Ser-tRNA(AGU) => 1894 H+ + 1894 phosphate + 984 ADP + 910 GDP + 4 tRNA(AAA) + 15 tRNA(AAC) + 24 tRNA(AAG) + 5 tRNA(AAU) + 2 tRNA(ACA) + 8 tRNA(ACC) + 12 tRNA(ACU) + 14 tRNA(AGA) + 4 tRNA(AGC) + tRNA(AUA) + 18 tRNA(AUC) + 7 tRNA(AUG) + tRNA(AUG1) + 10 tRNA(AUU) + 21 tRNA(CAA) + 3 tRNA(CAC) + tRNA(CAU) + 14 tRNA(CCA) + tRNA(CCU) + 4 tRNA(CGU) + 5 tRNA(CUA) + tRNA(CUG) + tRNA(CUU) + 33 tRNA(GAA) + 13 tRNA(GAC) + 3 tRNA(GAG) + 4 tRNA(GAU) + 2 tRNA(GCA) + 11 tRNA(GCC) + 22 tRNA(GCU) + tRNA(GGC) + 45 tRNA(GGU) + tRNA(GUA) + 16 tRNA(GUC) + 5 tRNA(GUG) + 15 tRNA(GUU) + 14 tRNA(UAC) + 5 tRNA(UAU) + 2 tRNA(UCA) + 14 tRNA(UCC) + 15 tRNA(UCU) + 6 tRNA(UGG) + 3 tRNA(UUA) + 13 tRNA(UUC) + 18 tRNA(UUG) + 5 tRNA(UUU) + 3 tRNA(AGU) + tRNA(CGC) + 2 tRNA(GGA) + 6 tRNA(UGU) + YOR375C_peptide  (cytoplasm)
   Genes: Ribosome

12632. YOR375C folding (YOR375C_folding_cytoplasm)
   YOR375C_peptide => YOR375C_folding  (cytoplasm)

12633. YOR375C Misfolding (YOR375C_misfolding_cytoplasm)
   YOR375C_folding => YOR375C_misfolding  (cytoplasm)

12634. YOR375C refolding (YOR375C_refolding_cytoplasm)
   YOR375C_misfolding => YOR375C_folding  (cytoplasm)

12635. YOR375C complex formation from its foldings (YOR375C_complex_formation_cytoplasm)
   6 YOR375C_folding => YOR375C_complex  (cytoplasm)

12636. YOR375C complex degradation_cytoplasm (YOR375C_complex_degradation_cytoplasm)
   YOR375C_complex => 6 YOR375C_subunit  (cytoplasm)

12637. degradation of YOR375C Peptide (YOR375C_subunit_degradation)
   590 H2O + 590 ATP + YOR375C_subunit => 590 H+ + 590 phosphate + 36 L-glutamate + 8 L-methionine + 35 L-alanine + 21 L-glutamine + 590 ADP + 17 L-aspartate + 48 L-glycine + 19 L-arginine + 20 L-asparagine + 38 L-serine + 6 L-cysteine + 4 L-histidine + 29 L-isoleucine + 15 L-proline + 22 L-threonine + 6 L-tryptophan + 19 L-tyrosine + 28 L-leucine + 28 L-lysine + 18 L-phenylalanine + 37 L-valine  (cytoplasm)
   Genes: Proteasome

12638. YOR375C Misfolding degradation (YOR375C_degradation_misfolding_cytoplasm)
   YOR375C_misfolding => YOR375C_subunit  (cytoplasm)

12639. biosynthesis of YOR377W Peptide (YOR377W_translation)
   2124 H2O + 1072 ATP + 1052 GTP + 6 Ala-tRNA(GCA) + 3 Ala-tRNA(GCC) + Ala-tRNA(GCG) + 7 Ala-tRNA(GCU) + 10 Arg-tRNA(AGA) + 2 Arg-tRNA(CGU) + 7 Asn-tRNA(AAC) + 24 Asn-tRNA(AAU) + 5 Asp-tRNA(GAC) + 22 Asp-tRNA(GAU) + 16 Gln-tRNA(CAA) + 5 Gln-tRNA(CAG) + 26 Glu-tRNA(GAA) + 11 Glu-tRNA(GAG) + 5 Gly-tRNA(GGC) + 4 Gly-tRNA(GGG) + 11 Gly-tRNA(GGU) + 4 His-tRNA(CAC) + 13 His-tRNA(CAU) + 5 Ile-tRNA(AUA) + 12 Ile-tRNA(AUC) + 19 Ile-tRNA(AUU) + 3 Leu-tRNA(CUA) + 6 Leu-tRNA(CUC) + 5 Leu-tRNA(CUG) + 11 Leu-tRNA(CUU) + 15 Leu-tRNA(UUA) + 11 Leu-tRNA(UUG) + 26 Lys-tRNA(AAA) + 11 Lys-tRNA(AAG) + Met1-tRNA(AUG1) + 11 Met2-tRNA(AUG) + 9 Phe-tRNA(UUC) + 21 Phe-tRNA(UUU) + 15 Pro-tRNA(CCA) + 4 Pro-tRNA(CCC) + 3 Pro-tRNA(CCU) + 2 Ser-tRNA(AGC) + 8 Ser-tRNA(UCA) + 5 Ser-tRNA(UCC) + 4 Ser-tRNA(UCG) + 8 Ser-tRNA(UCU) + 8 Thr-tRNA(ACA) + 4 Thr-tRNA(ACC) + 10 Thr-tRNA(ACU) + 9 Trp-tRNA(UGG) + 12 Tyr-tRNA(UAC) + 11 Tyr-tRNA(UAU) + 8 Val-tRNA(GUA) + 2 Val-tRNA(GUC) + 6 Val-tRNA(GUG) + 13 Val-tRNA(GUU) + 3 Arg-tRNA(AGG) + 3 Arg-tRNA(CGC) + 4 Arg-tRNA(CGG) + 8 Cys-tRNA(UGC) + 6 Cys-tRNA(UGU) + 7 Gly-tRNA(GGA) + 5 Pro-tRNA(CCG) + 7 Ser-tRNA(AGU) + Thr-tRNA(ACG) + Arg-tRNA(CGA) => 2124 H+ + 2124 phosphate + 1072 ADP + 1052 GDP + 26 tRNA(AAA) + 7 tRNA(AAC) + 11 tRNA(AAG) + 24 tRNA(AAU) + 8 tRNA(ACA) + 4 tRNA(ACC) + 10 tRNA(ACU) + 10 tRNA(AGA) + 2 tRNA(AGC) + 5 tRNA(AUA) + 12 tRNA(AUC) + 11 tRNA(AUG) + tRNA(AUG1) + 19 tRNA(AUU) + 16 tRNA(CAA) + 4 tRNA(CAC) + 5 tRNA(CAG) + 13 tRNA(CAU) + 15 tRNA(CCA) + 4 tRNA(CCC) + 3 tRNA(CCU) + 2 tRNA(CGU) + 3 tRNA(CUA) + 6 tRNA(CUC) + 5 tRNA(CUG) + 11 tRNA(CUU) + 26 tRNA(GAA) + 5 tRNA(GAC) + 11 tRNA(GAG) + 22 tRNA(GAU) + 6 tRNA(GCA) + 3 tRNA(GCC) + tRNA(GCG) + 7 tRNA(GCU) + 5 tRNA(GGC) + 4 tRNA(GGG) + 11 tRNA(GGU) + 8 tRNA(GUA) + 2 tRNA(GUC) + 6 tRNA(GUG) + 13 tRNA(GUU) + 12 tRNA(UAC) + 11 tRNA(UAU) + 8 tRNA(UCA) + 5 tRNA(UCC) + 4 tRNA(UCG) + 8 tRNA(UCU) + 9 tRNA(UGG) + 15 tRNA(UUA) + 9 tRNA(UUC) + 11 tRNA(UUG) + 21 tRNA(UUU) + tRNA(ACG) + 3 tRNA(AGG) + 7 tRNA(AGU) + 5 tRNA(CCG) + 3 tRNA(CGC) + 4 tRNA(CGG) + 7 tRNA(GGA) + 8 tRNA(UGC) + 6 tRNA(UGU) + tRNA(CGA) + YOR377W_peptide  (cytoplasm)
   Genes: Ribosome

12640. YOR377W folding (YOR377W_folding_cytoplasm)
   YOR377W_peptide => YOR377W_folding  (cytoplasm)

12641. YOR377W Misfolding (YOR377W_misfolding_cytoplasm)
   YOR377W_folding => YOR377W_misfolding  (cytoplasm)

12642. YOR377W refolding (YOR377W_refolding_cytoplasm)
   YOR377W_misfolding => YOR377W_folding  (cytoplasm)

12643. YOR377W complex formation from its foldings (YOR377W_complex_formation_cytoplasm)
   YOR377W_folding => YOR377W_complex  (cytoplasm)

12644. YOR377W complex degradation_cytoplasm (YOR377W_complex_degradation_cytoplasm)
   YOR377W_complex => YOR377W_subunit  (cytoplasm)

12645. degradation of YOR377W Peptide (YOR377W_subunit_degradation)
   682 H2O + 682 ATP + YOR377W_subunit => 682 H+ + 682 phosphate + 37 L-glutamate + 12 L-methionine + 17 L-alanine + 21 L-glutamine + 682 ADP + 27 L-aspartate + 27 L-glycine + 23 L-arginine + 31 L-asparagine + 34 L-serine + 14 L-cysteine + 17 L-histidine + 36 L-isoleucine + 27 L-proline + 23 L-threonine + 9 L-tryptophan + 23 L-tyrosine + 51 L-leucine + 37 L-lysine + 30 L-phenylalanine + 29 L-valine  (cytoplasm)
   Genes: Proteasome

12646. YOR377W Misfolding degradation (YOR377W_degradation_misfolding_cytoplasm)
   YOR377W_misfolding => YOR377W_subunit  (cytoplasm)

12647. biosynthesis of YOR388C Peptide (YOR388C_translation)
   1572 H2O + 818 ATP + 754 GTP + 11 Ala-tRNA(GCA) + 7 Ala-tRNA(GCC) + Ala-tRNA(GCG) + 13 Ala-tRNA(GCU) + 10 Arg-tRNA(AGA) + Arg-tRNA(CGU) + 8 Asn-tRNA(AAC) + 14 Asn-tRNA(AAU) + 11 Asp-tRNA(GAC) + 13 Asp-tRNA(GAU) + 4 Gln-tRNA(CAA) + 9 Gln-tRNA(CAG) + 17 Glu-tRNA(GAA) + 11 Glu-tRNA(GAG) + 5 Gly-tRNA(GGC) + Gly-tRNA(GGG) + 18 Gly-tRNA(GGU) + 4 His-tRNA(CAC) + 5 His-tRNA(CAU) + 2 Ile-tRNA(AUA) + 7 Ile-tRNA(AUC) + 16 Ile-tRNA(AUU) + 2 Leu-tRNA(CUA) + Leu-tRNA(CUC) + 6 Leu-tRNA(CUG) + 4 Leu-tRNA(CUU) + 4 Leu-tRNA(UUA) + 12 Leu-tRNA(UUG) + 11 Lys-tRNA(AAA) + 18 Lys-tRNA(AAG) + Met1-tRNA(AUG1) + 5 Met2-tRNA(AUG) + 4 Phe-tRNA(UUC) + 4 Phe-tRNA(UUU) + 5 Pro-tRNA(CCA) + 3 Pro-tRNA(CCC) + 3 Pro-tRNA(CCU) + Ser-tRNA(AGC) + 5 Ser-tRNA(UCA) + 2 Ser-tRNA(UCC) + 2 Ser-tRNA(UCG) + 5 Ser-tRNA(UCU) + 2 Thr-tRNA(ACA) + 7 Thr-tRNA(ACC) + 5 Thr-tRNA(ACU) + 3 Trp-tRNA(UGG) + 10 Tyr-tRNA(UAC) + 6 Tyr-tRNA(UAU) + 5 Val-tRNA(GUA) + 10 Val-tRNA(GUC) + 4 Val-tRNA(GUG) + 14 Val-tRNA(GUU) + 6 Arg-tRNA(AGG) + Arg-tRNA(CGG) + 4 Cys-tRNA(UGU) + 6 Gly-tRNA(GGA) + Pro-tRNA(CCG) + 2 Ser-tRNA(AGU) + 4 Thr-tRNA(ACG) => 1572 H+ + 1572 phosphate + 818 ADP + 754 GDP + 11 tRNA(AAA) + 8 tRNA(AAC) + 18 tRNA(AAG) + 14 tRNA(AAU) + 2 tRNA(ACA) + 7 tRNA(ACC) + 5 tRNA(ACU) + 10 tRNA(AGA) + tRNA(AGC) + 2 tRNA(AUA) + 7 tRNA(AUC) + 5 tRNA(AUG) + tRNA(AUG1) + 16 tRNA(AUU) + 4 tRNA(CAA) + 4 tRNA(CAC) + 9 tRNA(CAG) + 5 tRNA(CAU) + 5 tRNA(CCA) + 3 tRNA(CCC) + 3 tRNA(CCU) + tRNA(CGU) + 2 tRNA(CUA) + tRNA(CUC) + 6 tRNA(CUG) + 4 tRNA(CUU) + 17 tRNA(GAA) + 11 tRNA(GAC) + 11 tRNA(GAG) + 13 tRNA(GAU) + 11 tRNA(GCA) + 7 tRNA(GCC) + tRNA(GCG) + 13 tRNA(GCU) + 5 tRNA(GGC) + tRNA(GGG) + 18 tRNA(GGU) + 5 tRNA(GUA) + 10 tRNA(GUC) + 4 tRNA(GUG) + 14 tRNA(GUU) + 10 tRNA(UAC) + 6 tRNA(UAU) + 5 tRNA(UCA) + 2 tRNA(UCC) + 2 tRNA(UCG) + 5 tRNA(UCU) + 3 tRNA(UGG) + 4 tRNA(UUA) + 4 tRNA(UUC) + 12 tRNA(UUG) + 4 tRNA(UUU) + 4 tRNA(ACG) + 6 tRNA(AGG) + 2 tRNA(AGU) + tRNA(CCG) + tRNA(CGG) + 6 tRNA(GGA) + 4 tRNA(UGU) + YOR388C_peptide  (cytoplasm)
   Genes: Ribosome

12648. YOR388C folding (YOR388C_folding_cytoplasm)
   YOR388C_peptide => YOR388C_folding  (cytoplasm)

12649. YOR388C Misfolding (YOR388C_misfolding_cytoplasm)
   YOR388C_folding => YOR388C_misfolding  (cytoplasm)

12650. YOR388C refolding (YOR388C_refolding_cytoplasm)
   YOR388C_misfolding => YOR388C_folding  (cytoplasm)

12651. YOR388C complex formation from its foldings (YOR388C_complex_formation_cytoplasm)
   YOR388C_folding => YOR388C_complex  (cytoplasm)

12652. YOR388C complex degradation_cytoplasm (YOR388C_complex_degradation_cytoplasm)
   YOR388C_complex => YOR388C_subunit  (cytoplasm)

12653. degradation of YOR388C Peptide (YOR388C_subunit_degradation)
   488 H2O + 488 ATP + YOR388C_subunit => 488 H+ + 488 phosphate + 28 L-glutamate + 6 L-methionine + 32 L-alanine + 13 L-glutamine + 488 ADP + 24 L-aspartate + 30 L-glycine + 18 L-arginine + 22 L-asparagine + 17 L-serine + 4 L-cysteine + 9 L-histidine + 25 L-isoleucine + 12 L-proline + 18 L-threonine + 3 L-tryptophan + 16 L-tyrosine + 29 L-leucine + 29 L-lysine + 8 L-phenylalanine + 33 L-valine  (cytoplasm)
   Genes: Proteasome

12654. YOR388C Misfolding degradation (YOR388C_degradation_misfolding_cytoplasm)
   YOR388C_misfolding => YOR388C_subunit  (cytoplasm)

12655. biosynthesis of YPL015C Peptide (YPL015C_translation)
   1504 H2O + 788 ATP + 716 GTP + 5 Ala-tRNA(GCA) + 9 Ala-tRNA(GCC) + Ala-tRNA(GCG) + 7 Ala-tRNA(GCU) + 4 Arg-tRNA(AGA) + 2 Arg-tRNA(CGU) + 7 Asn-tRNA(AAC) + 5 Asn-tRNA(AAU) + 6 Asp-tRNA(GAC) + 20 Asp-tRNA(GAU) + 8 Gln-tRNA(CAA) + 7 Gln-tRNA(CAG) + 17 Glu-tRNA(GAA) + 10 Glu-tRNA(GAG) + 6 Gly-tRNA(GGC) + 3 Gly-tRNA(GGG) + 6 Gly-tRNA(GGU) + 2 His-tRNA(CAC) + 10 His-tRNA(CAU) + 7 Ile-tRNA(AUA) + 7 Ile-tRNA(AUC) + 2 Ile-tRNA(AUU) + 3 Leu-tRNA(CUA) + 2 Leu-tRNA(CUC) + 6 Leu-tRNA(CUG) + 5 Leu-tRNA(CUU) + 6 Leu-tRNA(UUA) + 12 Leu-tRNA(UUG) + 14 Lys-tRNA(AAA) + 16 Lys-tRNA(AAG) + Met1-tRNA(AUG1) + 4 Met2-tRNA(AUG) + 6 Phe-tRNA(UUC) + 13 Phe-tRNA(UUU) + 3 Pro-tRNA(CCA) + 5 Pro-tRNA(CCC) + 8 Pro-tRNA(CCU) + 3 Ser-tRNA(AGC) + 3 Ser-tRNA(UCA) + 4 Ser-tRNA(UCC) + 4 Ser-tRNA(UCG) + 12 Ser-tRNA(UCU) + 3 Thr-tRNA(ACA) + 3 Thr-tRNA(ACC) + 5 Thr-tRNA(ACU) + 3 Trp-tRNA(UGG) + 4 Tyr-tRNA(UAC) + 5 Tyr-tRNA(UAU) + 5 Val-tRNA(GUA) + 4 Val-tRNA(GUC) + 4 Val-tRNA(GUG) + 12 Val-tRNA(GUU) + 3 Arg-tRNA(AGG) + 2 Cys-tRNA(UGC) + 5 Cys-tRNA(UGU) + 6 Gly-tRNA(GGA) + 4 Pro-tRNA(CCG) + 3 Ser-tRNA(AGU) + 3 Thr-tRNA(ACG) + 2 Arg-tRNA(CGA) => 1504 H+ + 1504 phosphate + 788 ADP + 716 GDP + 14 tRNA(AAA) + 7 tRNA(AAC) + 16 tRNA(AAG) + 5 tRNA(AAU) + 3 tRNA(ACA) + 3 tRNA(ACC) + 5 tRNA(ACU) + 4 tRNA(AGA) + 3 tRNA(AGC) + 7 tRNA(AUA) + 7 tRNA(AUC) + 4 tRNA(AUG) + tRNA(AUG1) + 2 tRNA(AUU) + 8 tRNA(CAA) + 2 tRNA(CAC) + 7 tRNA(CAG) + 10 tRNA(CAU) + 3 tRNA(CCA) + 5 tRNA(CCC) + 8 tRNA(CCU) + 2 tRNA(CGU) + 3 tRNA(CUA) + 2 tRNA(CUC) + 6 tRNA(CUG) + 5 tRNA(CUU) + 17 tRNA(GAA) + 6 tRNA(GAC) + 10 tRNA(GAG) + 20 tRNA(GAU) + 5 tRNA(GCA) + 9 tRNA(GCC) + tRNA(GCG) + 7 tRNA(GCU) + 6 tRNA(GGC) + 3 tRNA(GGG) + 6 tRNA(GGU) + 5 tRNA(GUA) + 4 tRNA(GUC) + 4 tRNA(GUG) + 12 tRNA(GUU) + 4 tRNA(UAC) + 5 tRNA(UAU) + 3 tRNA(UCA) + 4 tRNA(UCC) + 4 tRNA(UCG) + 12 tRNA(UCU) + 3 tRNA(UGG) + 6 tRNA(UUA) + 6 tRNA(UUC) + 12 tRNA(UUG) + 13 tRNA(UUU) + 3 tRNA(ACG) + 3 tRNA(AGG) + 3 tRNA(AGU) + 4 tRNA(CCG) + 6 tRNA(GGA) + 2 tRNA(UGC) + 5 tRNA(UGU) + 2 tRNA(CGA) + YPL015C_peptide  (cytoplasm)
   Genes: Ribosome

12656. biosynthesis of YPL023C Peptide (YPL023C_translation)
   2823 H2O + 1507 ATP + 1316 GTP + 15 Ala-tRNA(GCA) + 9 Ala-tRNA(GCC) + 10 Ala-tRNA(GCG) + 12 Ala-tRNA(GCU) + 11 Arg-tRNA(AGA) + 5 Arg-tRNA(CGU) + 8 Asn-tRNA(AAC) + 16 Asn-tRNA(AAU) + 15 Asp-tRNA(GAC) + 27 Asp-tRNA(GAU) + 14 Gln-tRNA(CAA) + 6 Gln-tRNA(CAG) + 45 Glu-tRNA(GAA) + 7 Glu-tRNA(GAG) + 5 Gly-tRNA(GGC) + 10 Gly-tRNA(GGG) + 21 Gly-tRNA(GGU) + 5 His-tRNA(CAC) + 12 His-tRNA(CAU) + 14 Ile-tRNA(AUA) + 13 Ile-tRNA(AUC) + 22 Ile-tRNA(AUU) + 11 Leu-tRNA(CUA) + Leu-tRNA(CUC) + 7 Leu-tRNA(CUG) + 8 Leu-tRNA(CUU) + 18 Leu-tRNA(UUA) + 19 Leu-tRNA(UUG) + 21 Lys-tRNA(AAA) + 16 Lys-tRNA(AAG) + Met1-tRNA(AUG1) + 9 Met2-tRNA(AUG) + 15 Phe-tRNA(UUC) + 15 Phe-tRNA(UUU) + 14 Pro-tRNA(CCA) + 9 Pro-tRNA(CCC) + 8 Pro-tRNA(CCU) + 7 Ser-tRNA(AGC) + 9 Ser-tRNA(UCA) + 10 Ser-tRNA(UCC) + 8 Ser-tRNA(UCG) + 12 Ser-tRNA(UCU) + 13 Thr-tRNA(ACA) + 4 Thr-tRNA(ACC) + 14 Thr-tRNA(ACU) + 12 Trp-tRNA(UGG) + 5 Tyr-tRNA(UAC) + 17 Tyr-tRNA(UAU) + 6 Val-tRNA(GUA) + 6 Val-tRNA(GUC) + 6 Val-tRNA(GUG) + 10 Val-tRNA(GUU) + 9 Arg-tRNA(AGG) + 2 Arg-tRNA(CGC) + 4 Arg-tRNA(CGG) + Cys-tRNA(UGC) + 5 Cys-tRNA(UGU) + 7 Gly-tRNA(GGA) + 2 Pro-tRNA(CCG) + 8 Ser-tRNA(AGU) + 5 Thr-tRNA(ACG) + Arg-tRNA(CGA) => 2823 H+ + 2823 phosphate + 1507 ADP + 1316 GDP + 21 tRNA(AAA) + 8 tRNA(AAC) + 16 tRNA(AAG) + 16 tRNA(AAU) + 13 tRNA(ACA) + 4 tRNA(ACC) + 14 tRNA(ACU) + 11 tRNA(AGA) + 7 tRNA(AGC) + 14 tRNA(AUA) + 13 tRNA(AUC) + 9 tRNA(AUG) + tRNA(AUG1) + 22 tRNA(AUU) + 14 tRNA(CAA) + 5 tRNA(CAC) + 6 tRNA(CAG) + 12 tRNA(CAU) + 14 tRNA(CCA) + 9 tRNA(CCC) + 8 tRNA(CCU) + 5 tRNA(CGU) + 11 tRNA(CUA) + tRNA(CUC) + 7 tRNA(CUG) + 8 tRNA(CUU) + 45 tRNA(GAA) + 15 tRNA(GAC) + 7 tRNA(GAG) + 27 tRNA(GAU) + 15 tRNA(GCA) + 9 tRNA(GCC) + 10 tRNA(GCG) + 12 tRNA(GCU) + 5 tRNA(GGC) + 10 tRNA(GGG) + 21 tRNA(GGU) + 6 tRNA(GUA) + 6 tRNA(GUC) + 6 tRNA(GUG) + 10 tRNA(GUU) + 5 tRNA(UAC) + 17 tRNA(UAU) + 9 tRNA(UCA) + 10 tRNA(UCC) + 8 tRNA(UCG) + 12 tRNA(UCU) + 12 tRNA(UGG) + 18 tRNA(UUA) + 15 tRNA(UUC) + 19 tRNA(UUG) + 15 tRNA(UUU) + 5 tRNA(ACG) + 9 tRNA(AGG) + 8 tRNA(AGU) + 2 tRNA(CCG) + 2 tRNA(CGC) + 4 tRNA(CGG) + 7 tRNA(GGA) + tRNA(UGC) + 5 tRNA(UGU) + tRNA(CGA) + YPL023C_peptide  (cytoplasm)
   Genes: Ribosome

12657. YPL023C folding (YPL023C_folding_cytoplasm)
   YPL023C_peptide => YPL023C_folding  (cytoplasm)

12658. YPL023C Misfolding (YPL023C_misfolding_cytoplasm)
   YPL023C_folding => YPL023C_misfolding  (cytoplasm)

12659. YPL023C refolding (YPL023C_refolding_cytoplasm)
   YPL023C_misfolding => YPL023C_folding  (cytoplasm)

12660. YPL023C complex formation from its foldings (YPL023C_complex_formation_cytoplasm)
   YPL023C_folding => YPL023C_complex  (cytoplasm)

12661. YPL023C complex degradation_cytoplasm (YPL023C_complex_degradation_cytoplasm)
   YPL023C_complex => YPL023C_subunit  (cytoplasm)

12662. degradation of YPL023C Peptide (YPL023C_subunit_degradation)
   854 H2O + 854 ATP + YPL023C_subunit => 854 H+ + 854 phosphate + 52 L-glutamate + 10 L-methionine + 46 L-alanine + 20 L-glutamine + 854 ADP + 42 L-aspartate + 43 L-glycine + 32 L-arginine + 24 L-asparagine + 54 L-serine + 6 L-cysteine + 17 L-histidine + 49 L-isoleucine + 33 L-proline + 36 L-threonine + 12 L-tryptophan + 22 L-tyrosine + 64 L-leucine + 37 L-lysine + 30 L-phenylalanine + 28 L-valine  (cytoplasm)
   Genes: Proteasome

12663. YPL023C Misfolding degradation (YPL023C_degradation_misfolding_cytoplasm)
   YPL023C_misfolding => YPL023C_subunit  (cytoplasm)

12664. biosynthesis of YPL028W Peptide (YPL028W_translation)
   1723 H2O + 925 ATP + 798 GTP + 11 Ala-tRNA(GCA) + 16 Ala-tRNA(GCC) + 2 Ala-tRNA(GCG) + 24 Ala-tRNA(GCU) + 8 Arg-tRNA(AGA) + 2 Arg-tRNA(CGU) + 9 Asn-tRNA(AAC) + 10 Asn-tRNA(AAU) + 6 Asp-tRNA(GAC) + 13 Asp-tRNA(GAU) + 13 Gln-tRNA(CAA) + 3 Gln-tRNA(CAG) + 20 Glu-tRNA(GAA) + 2 Glu-tRNA(GAG) + 4 Gly-tRNA(GGC) + Gly-tRNA(GGG) + 31 Gly-tRNA(GGU) + 3 His-tRNA(CAC) + 3 His-tRNA(CAU) + Ile-tRNA(AUA) + 11 Ile-tRNA(AUC) + 13 Ile-tRNA(AUU) + 5 Leu-tRNA(CUA) + Leu-tRNA(CUG) + 3 Leu-tRNA(CUU) + 3 Leu-tRNA(UUA) + 17 Leu-tRNA(UUG) + 11 Lys-tRNA(AAA) + 19 Lys-tRNA(AAG) + Met1-tRNA(AUG1) + 4 Met2-tRNA(AUG) + 4 Phe-tRNA(UUC) + 8 Phe-tRNA(UUU) + 10 Pro-tRNA(CCA) + 4 Pro-tRNA(CCU) + Ser-tRNA(AGC) + Ser-tRNA(UCA) + 9 Ser-tRNA(UCC) + 2 Ser-tRNA(UCG) + 13 Ser-tRNA(UCU) + 4 Thr-tRNA(ACA) + 2 Thr-tRNA(ACC) + 9 Thr-tRNA(ACU) + 3 Trp-tRNA(UGG) + 6 Tyr-tRNA(UAC) + Tyr-tRNA(UAU) + 5 Val-tRNA(GUA) + 7 Val-tRNA(GUC) + 3 Val-tRNA(GUG) + 24 Val-tRNA(GUU) + Arg-tRNA(AGG) + 6 Cys-tRNA(UGU) + 2 Gly-tRNA(GGA) + Pro-tRNA(CCG) + Ser-tRNA(AGU) + Thr-tRNA(ACG) => 1723 H+ + 1723 phosphate + 925 ADP + 798 GDP + 11 tRNA(AAA) + 9 tRNA(AAC) + 19 tRNA(AAG) + 10 tRNA(AAU) + 4 tRNA(ACA) + 2 tRNA(ACC) + 9 tRNA(ACU) + 8 tRNA(AGA) + tRNA(AGC) + tRNA(AUA) + 11 tRNA(AUC) + 4 tRNA(AUG) + tRNA(AUG1) + 13 tRNA(AUU) + 13 tRNA(CAA) + 3 tRNA(CAC) + 3 tRNA(CAG) + 3 tRNA(CAU) + 10 tRNA(CCA) + 4 tRNA(CCU) + 2 tRNA(CGU) + 5 tRNA(CUA) + tRNA(CUG) + 3 tRNA(CUU) + 20 tRNA(GAA) + 6 tRNA(GAC) + 2 tRNA(GAG) + 13 tRNA(GAU) + 11 tRNA(GCA) + 16 tRNA(GCC) + 2 tRNA(GCG) + 24 tRNA(GCU) + 4 tRNA(GGC) + tRNA(GGG) + 31 tRNA(GGU) + 5 tRNA(GUA) + 7 tRNA(GUC) + 3 tRNA(GUG) + 24 tRNA(GUU) + 6 tRNA(UAC) + tRNA(UAU) + tRNA(UCA) + 9 tRNA(UCC) + 2 tRNA(UCG) + 13 tRNA(UCU) + 3 tRNA(UGG) + 3 tRNA(UUA) + 4 tRNA(UUC) + 17 tRNA(UUG) + 8 tRNA(UUU) + tRNA(ACG) + tRNA(AGG) + tRNA(AGU) + tRNA(CCG) + 2 tRNA(GGA) + 6 tRNA(UGU) + YPL028W_peptide  (cytoplasm)
   Genes: Ribosome

12665. YPL028W folding (YPL028W_folding_cytoplasm)
   YPL028W_peptide => YPL028W_folding  (cytoplasm)

12666. YPL028W Misfolding (YPL028W_misfolding_cytoplasm)
   YPL028W_folding => YPL028W_misfolding  (cytoplasm)

12667. YPL028W refolding (YPL028W_refolding_cytoplasm)
   YPL028W_misfolding => YPL028W_folding  (cytoplasm)

12668. YPL028W complex formation from its foldings (YPL028W_complex_formation_cytoplasm)
   YPL028W_folding => YPL028W_complex  (cytoplasm)

12669. YPL028W complex degradation_cytoplasm (YPL028W_complex_degradation_cytoplasm)
   YPL028W_complex => YPL028W_subunit  (cytoplasm)

12670. degradation of YPL028W Peptide (YPL028W_subunit_degradation)
   517 H2O + 517 ATP + YPL028W_subunit => 517 H+ + 517 phosphate + 22 L-glutamate + 5 L-methionine + 53 L-alanine + 16 L-glutamine + 517 ADP + 19 L-aspartate + 38 L-glycine + 11 L-arginine + 19 L-asparagine + 27 L-serine + 6 L-cysteine + 6 L-histidine + 25 L-isoleucine + 15 L-proline + 16 L-threonine + 3 L-tryptophan + 7 L-tyrosine + 29 L-leucine + 30 L-lysine + 12 L-phenylalanine + 39 L-valine  (cytoplasm)
   Genes: Proteasome

12671. YPL028W Misfolding degradation (YPL028W_degradation_misfolding_cytoplasm)
   YPL028W_misfolding => YPL028W_subunit  (cytoplasm)

12672. biosynthesis of YPL036W Peptide (YPL036W_translation)
   5364 H2O + 3468 ATP + 1896 GTP + 14 Ala-tRNA(GCA) + 33 Ala-tRNA(GCC) + 2 Ala-tRNA(GCG) + 54 Ala-tRNA(GCU) + 22 Arg-tRNA(AGA) + 5 Arg-tRNA(CGU) + 13 Asn-tRNA(AAC) + 18 Asn-tRNA(AAU) + 18 Asp-tRNA(GAC) + 35 Asp-tRNA(GAU) + 19 Gln-tRNA(CAA) + 7 Gln-tRNA(CAG) + 44 Glu-tRNA(GAA) + 17 Glu-tRNA(GAG) + 10 Gly-tRNA(GGC) + 5 Gly-tRNA(GGG) + 53 Gly-tRNA(GGU) + 6 His-tRNA(CAC) + 7 His-tRNA(CAU) + 4 Ile-tRNA(AUA) + 16 Ile-tRNA(AUC) + 49 Ile-tRNA(AUU) + 7 Leu-tRNA(CUA) + 2 Leu-tRNA(CUC) + 6 Leu-tRNA(CUG) + 5 Leu-tRNA(CUU) + 28 Leu-tRNA(UUA) + 41 Leu-tRNA(UUG) + 15 Lys-tRNA(AAA) + 31 Lys-tRNA(AAG) + Met1-tRNA(AUG1) + 21 Met2-tRNA(AUG) + 22 Phe-tRNA(UUC) + 15 Phe-tRNA(UUU) + 13 Pro-tRNA(CCA) + 4 Pro-tRNA(CCC) + 13 Pro-tRNA(CCU) + 2 Ser-tRNA(AGC) + 12 Ser-tRNA(UCA) + 14 Ser-tRNA(UCC) + 9 Ser-tRNA(UCG) + 30 Ser-tRNA(UCU) + 6 Thr-tRNA(ACA) + 17 Thr-tRNA(ACC) + 27 Thr-tRNA(ACU) + 15 Trp-tRNA(UGG) + 12 Tyr-tRNA(UAC) + 11 Tyr-tRNA(UAU) + 9 Val-tRNA(GUA) + 22 Val-tRNA(GUC) + 8 Val-tRNA(GUG) + 40 Val-tRNA(GUU) + 6 Arg-tRNA(AGG) + Arg-tRNA(CGG) + 9 Cys-tRNA(UGU) + 8 Gly-tRNA(GGA) + 4 Pro-tRNA(CCG) + 4 Ser-tRNA(AGU) + 6 Thr-tRNA(ACG) => 5364 H+ + 5364 phosphate + 3468 ADP + 1896 GDP + 15 tRNA(AAA) + 13 tRNA(AAC) + 31 tRNA(AAG) + 18 tRNA(AAU) + 6 tRNA(ACA) + 17 tRNA(ACC) + 27 tRNA(ACU) + 22 tRNA(AGA) + 2 tRNA(AGC) + 4 tRNA(AUA) + 16 tRNA(AUC) + 21 tRNA(AUG) + tRNA(AUG1) + 49 tRNA(AUU) + 19 tRNA(CAA) + 6 tRNA(CAC) + 7 tRNA(CAG) + 7 tRNA(CAU) + 13 tRNA(CCA) + 4 tRNA(CCC) + 13 tRNA(CCU) + 5 tRNA(CGU) + 7 tRNA(CUA) + 2 tRNA(CUC) + 6 tRNA(CUG) + 5 tRNA(CUU) + 44 tRNA(GAA) + 18 tRNA(GAC) + 17 tRNA(GAG) + 35 tRNA(GAU) + 14 tRNA(GCA) + 33 tRNA(GCC) + 2 tRNA(GCG) + 54 tRNA(GCU) + 10 tRNA(GGC) + 5 tRNA(GGG) + 53 tRNA(GGU) + 9 tRNA(GUA) + 22 tRNA(GUC) + 8 tRNA(GUG) + 40 tRNA(GUU) + 12 tRNA(UAC) + 11 tRNA(UAU) + 12 tRNA(UCA) + 14 tRNA(UCC) + 9 tRNA(UCG) + 30 tRNA(UCU) + 15 tRNA(UGG) + 28 tRNA(UUA) + 22 tRNA(UUC) + 41 tRNA(UUG) + 15 tRNA(UUU) + 6 tRNA(ACG) + 6 tRNA(AGG) + 4 tRNA(AGU) + 4 tRNA(CCG) + tRNA(CGG) + 8 tRNA(GGA) + 9 tRNA(UGU) + YPL036W_peptide  (cytoplasm)
   Genes: Ribosome

12673. YPL036W folding (YPL036W_folding_cytoplasm)
   YPL036W_peptide => YPL036W_folding  (cytoplasm)

12674. YPL036W Misfolding (YPL036W_misfolding_cytoplasm)
   YPL036W_folding => YPL036W_misfolding  (cytoplasm)

12675. YPL036W refolding (YPL036W_refolding_cytoplasm)
   YPL036W_misfolding => YPL036W_folding  (cytoplasm)

12676. YPL036W Misfolding degradation (YPL036W_degradation_misfolding_cytoplasm)
   YPL036W_misfolding => YPL036W_subunit  (cytoplasm)

12677. biosynthesis of YPL040C Peptide (YPL040C_translation)
   4036 H2O + 2030 ATP + 2006 GTP + 17 Ala-tRNA(GCA) + 8 Ala-tRNA(GCC) + 5 Ala-tRNA(GCG) + 12 Ala-tRNA(GCU) + 18 Arg-tRNA(AGA) + 4 Arg-tRNA(CGU) + 22 Asn-tRNA(AAC) + 29 Asn-tRNA(AAU) + 16 Asp-tRNA(GAC) + 36 Asp-tRNA(GAU) + 32 Gln-tRNA(CAA) + 17 Gln-tRNA(CAG) + 53 Glu-tRNA(GAA) + 14 Glu-tRNA(GAG) + 12 Gly-tRNA(GGC) + 5 Gly-tRNA(GGG) + 12 Gly-tRNA(GGU) + 9 His-tRNA(CAC) + 25 His-tRNA(CAU) + 23 Ile-tRNA(AUA) + 20 Ile-tRNA(AUC) + 29 Ile-tRNA(AUU) + 23 Leu-tRNA(CUA) + 10 Leu-tRNA(CUC) + 10 Leu-tRNA(CUG) + 16 Leu-tRNA(CUU) + 34 Leu-tRNA(UUA) + 26 Leu-tRNA(UUG) + 50 Lys-tRNA(AAA) + 29 Lys-tRNA(AAG) + Met1-tRNA(AUG1) + 14 Met2-tRNA(AUG) + 13 Phe-tRNA(UUC) + 25 Phe-tRNA(UUU) + 13 Pro-tRNA(CCA) + 9 Pro-tRNA(CCC) + 11 Pro-tRNA(CCU) + 13 Ser-tRNA(AGC) + 20 Ser-tRNA(UCA) + 15 Ser-tRNA(UCC) + 6 Ser-tRNA(UCG) + 14 Ser-tRNA(UCU) + 16 Thr-tRNA(ACA) + 11 Thr-tRNA(ACC) + 17 Thr-tRNA(ACU) + 18 Trp-tRNA(UGG) + 17 Tyr-tRNA(UAC) + 25 Tyr-tRNA(UAU) + 8 Val-tRNA(GUA) + 9 Val-tRNA(GUC) + 9 Val-tRNA(GUG) + 19 Val-tRNA(GUU) + 13 Arg-tRNA(AGG) + 7 Arg-tRNA(CGC) + 3 Cys-tRNA(UGC) + 11 Cys-tRNA(UGU) + 18 Gly-tRNA(GGA) + 8 Pro-tRNA(CCG) + 11 Ser-tRNA(AGU) + 8 Thr-tRNA(ACG) + 4 Arg-tRNA(CGA) => 4036 H+ + 4036 phosphate + 2030 ADP + 2006 GDP + 50 tRNA(AAA) + 22 tRNA(AAC) + 29 tRNA(AAG) + 29 tRNA(AAU) + 16 tRNA(ACA) + 11 tRNA(ACC) + 17 tRNA(ACU) + 18 tRNA(AGA) + 13 tRNA(AGC) + 23 tRNA(AUA) + 20 tRNA(AUC) + 14 tRNA(AUG) + tRNA(AUG1) + 29 tRNA(AUU) + 32 tRNA(CAA) + 9 tRNA(CAC) + 17 tRNA(CAG) + 25 tRNA(CAU) + 13 tRNA(CCA) + 9 tRNA(CCC) + 11 tRNA(CCU) + 4 tRNA(CGU) + 23 tRNA(CUA) + 10 tRNA(CUC) + 10 tRNA(CUG) + 16 tRNA(CUU) + 53 tRNA(GAA) + 16 tRNA(GAC) + 14 tRNA(GAG) + 36 tRNA(GAU) + 17 tRNA(GCA) + 8 tRNA(GCC) + 5 tRNA(GCG) + 12 tRNA(GCU) + 12 tRNA(GGC) + 5 tRNA(GGG) + 12 tRNA(GGU) + 8 tRNA(GUA) + 9 tRNA(GUC) + 9 tRNA(GUG) + 19 tRNA(GUU) + 17 tRNA(UAC) + 25 tRNA(UAU) + 20 tRNA(UCA) + 15 tRNA(UCC) + 6 tRNA(UCG) + 14 tRNA(UCU) + 18 tRNA(UGG) + 34 tRNA(UUA) + 13 tRNA(UUC) + 26 tRNA(UUG) + 25 tRNA(UUU) + 8 tRNA(ACG) + 13 tRNA(AGG) + 11 tRNA(AGU) + 8 tRNA(CCG) + 7 tRNA(CGC) + 18 tRNA(GGA) + 3 tRNA(UGC) + 11 tRNA(UGU) + 4 tRNA(CGA) + YPL040C_peptide  (cytoplasm)
   Genes: Ribosome

12678. biosynthesis of YPL053C Peptide (YPL053C_translation)
   1884 H2O + 990 ATP + 894 GTP + 9 Ala-tRNA(GCA) + 6 Ala-tRNA(GCC) + 2 Ala-tRNA(GCG) + 6 Ala-tRNA(GCU) + 8 Arg-tRNA(AGA) + 2 Arg-tRNA(CGU) + 9 Asn-tRNA(AAC) + 19 Asn-tRNA(AAU) + 9 Asp-tRNA(GAC) + 22 Asp-tRNA(GAU) + 11 Gln-tRNA(CAA) + 6 Gln-tRNA(CAG) + 25 Glu-tRNA(GAA) + 9 Glu-tRNA(GAG) + 3 Gly-tRNA(GGC) + 4 Gly-tRNA(GGG) + 11 Gly-tRNA(GGU) + 2 His-tRNA(CAC) + 7 His-tRNA(CAU) + 7 Ile-tRNA(AUA) + 6 Ile-tRNA(AUC) + 23 Ile-tRNA(AUU) + 5 Leu-tRNA(CUA) + 5 Leu-tRNA(CUG) + 4 Leu-tRNA(CUU) + 6 Leu-tRNA(UUA) + 7 Leu-tRNA(UUG) + 18 Lys-tRNA(AAA) + 17 Lys-tRNA(AAG) + Met1-tRNA(AUG1) + 11 Met2-tRNA(AUG) + 10 Phe-tRNA(UUC) + 24 Phe-tRNA(UUU) + 11 Pro-tRNA(CCA) + Pro-tRNA(CCC) + 6 Pro-tRNA(CCU) + Ser-tRNA(AGC) + 6 Ser-tRNA(UCA) + 3 Ser-tRNA(UCC) + 5 Ser-tRNA(UCG) + 9 Ser-tRNA(UCU) + 7 Thr-tRNA(ACA) + 2 Thr-tRNA(ACC) + 2 Thr-tRNA(ACU) + 12 Trp-tRNA(UGG) + 9 Tyr-tRNA(UAC) + 9 Tyr-tRNA(UAU) + 5 Val-tRNA(GUA) + Val-tRNA(GUC) + 7 Val-tRNA(GUG) + 5 Val-tRNA(GUU) + 6 Arg-tRNA(AGG) + Arg-tRNA(CGC) + Cys-tRNA(UGC) + 6 Cys-tRNA(UGU) + 5 Gly-tRNA(GGA) + 2 Pro-tRNA(CCG) + 6 Ser-tRNA(AGU) + 4 Thr-tRNA(ACG) => 1884 H+ + 1884 phosphate + 990 ADP + 894 GDP + 18 tRNA(AAA) + 9 tRNA(AAC) + 17 tRNA(AAG) + 19 tRNA(AAU) + 7 tRNA(ACA) + 2 tRNA(ACC) + 2 tRNA(ACU) + 8 tRNA(AGA) + tRNA(AGC) + 7 tRNA(AUA) + 6 tRNA(AUC) + 11 tRNA(AUG) + tRNA(AUG1) + 23 tRNA(AUU) + 11 tRNA(CAA) + 2 tRNA(CAC) + 6 tRNA(CAG) + 7 tRNA(CAU) + 11 tRNA(CCA) + tRNA(CCC) + 6 tRNA(CCU) + 2 tRNA(CGU) + 5 tRNA(CUA) + 5 tRNA(CUG) + 4 tRNA(CUU) + 25 tRNA(GAA) + 9 tRNA(GAC) + 9 tRNA(GAG) + 22 tRNA(GAU) + 9 tRNA(GCA) + 6 tRNA(GCC) + 2 tRNA(GCG) + 6 tRNA(GCU) + 3 tRNA(GGC) + 4 tRNA(GGG) + 11 tRNA(GGU) + 5 tRNA(GUA) + tRNA(GUC) + 7 tRNA(GUG) + 5 tRNA(GUU) + 9 tRNA(UAC) + 9 tRNA(UAU) + 6 tRNA(UCA) + 3 tRNA(UCC) + 5 tRNA(UCG) + 9 tRNA(UCU) + 12 tRNA(UGG) + 6 tRNA(UUA) + 10 tRNA(UUC) + 7 tRNA(UUG) + 24 tRNA(UUU) + 4 tRNA(ACG) + 6 tRNA(AGG) + 6 tRNA(AGU) + 2 tRNA(CCG) + tRNA(CGC) + 5 tRNA(GGA) + tRNA(UGC) + 6 tRNA(UGU) + YPL053C_peptide  (cytoplasm)
   Genes: Ribosome

12679. biosynthesis of YPL057C Peptide (YPL057C_translation)
   1793 H2O + 1027 ATP + 766 GTP + 4 Ala-tRNA(GCA) + 6 Ala-tRNA(GCC) + 5 Ala-tRNA(GCU) + 8 Arg-tRNA(AGA) + 2 Arg-tRNA(CGU) + 7 Asn-tRNA(AAC) + 9 Asn-tRNA(AAU) + 6 Asp-tRNA(GAC) + 19 Asp-tRNA(GAU) + 3 Gln-tRNA(CAA) + 4 Gln-tRNA(CAG) + 10 Glu-tRNA(GAA) + 6 Glu-tRNA(GAG) + 4 Gly-tRNA(GGC) + 2 Gly-tRNA(GGG) + 7 Gly-tRNA(GGU) + 3 His-tRNA(CAC) + 6 His-tRNA(CAU) + 11 Ile-tRNA(AUA) + 10 Ile-tRNA(AUC) + 7 Ile-tRNA(AUU) + 12 Leu-tRNA(CUA) + 4 Leu-tRNA(CUC) + 4 Leu-tRNA(CUG) + 3 Leu-tRNA(CUU) + 16 Leu-tRNA(UUA) + 10 Leu-tRNA(UUG) + 22 Lys-tRNA(AAA) + 14 Lys-tRNA(AAG) + Met1-tRNA(AUG1) + 6 Met2-tRNA(AUG) + 10 Phe-tRNA(UUC) + 12 Phe-tRNA(UUU) + 3 Pro-tRNA(CCA) + 2 Pro-tRNA(CCC) + 10 Pro-tRNA(CCU) + Ser-tRNA(AGC) + 7 Ser-tRNA(UCA) + 5 Ser-tRNA(UCC) + Ser-tRNA(UCG) + 8 Ser-tRNA(UCU) + 3 Thr-tRNA(ACA) + 3 Thr-tRNA(ACC) + 10 Thr-tRNA(ACU) + 9 Trp-tRNA(UGG) + 17 Tyr-tRNA(UAC) + 7 Tyr-tRNA(UAU) + 3 Val-tRNA(GUA) + 4 Val-tRNA(GUC) + 2 Val-tRNA(GUG) + 4 Val-tRNA(GUU) + 4 Arg-tRNA(AGG) + Arg-tRNA(CGC) + 4 Cys-tRNA(UGC) + 3 Cys-tRNA(UGU) + 2 Gly-tRNA(GGA) + 3 Pro-tRNA(CCG) + 8 Ser-tRNA(AGU) + 4 Thr-tRNA(ACG) + Arg-tRNA(CGA) => 1793 H+ + 1793 phosphate + 1027 ADP + 766 GDP + 22 tRNA(AAA) + 7 tRNA(AAC) + 14 tRNA(AAG) + 9 tRNA(AAU) + 3 tRNA(ACA) + 3 tRNA(ACC) + 10 tRNA(ACU) + 8 tRNA(AGA) + tRNA(AGC) + 11 tRNA(AUA) + 10 tRNA(AUC) + 6 tRNA(AUG) + tRNA(AUG1) + 7 tRNA(AUU) + 3 tRNA(CAA) + 3 tRNA(CAC) + 4 tRNA(CAG) + 6 tRNA(CAU) + 3 tRNA(CCA) + 2 tRNA(CCC) + 10 tRNA(CCU) + 2 tRNA(CGU) + 12 tRNA(CUA) + 4 tRNA(CUC) + 4 tRNA(CUG) + 3 tRNA(CUU) + 10 tRNA(GAA) + 6 tRNA(GAC) + 6 tRNA(GAG) + 19 tRNA(GAU) + 4 tRNA(GCA) + 6 tRNA(GCC) + 5 tRNA(GCU) + 4 tRNA(GGC) + 2 tRNA(GGG) + 7 tRNA(GGU) + 3 tRNA(GUA) + 4 tRNA(GUC) + 2 tRNA(GUG) + 4 tRNA(GUU) + 17 tRNA(UAC) + 7 tRNA(UAU) + 7 tRNA(UCA) + 5 tRNA(UCC) + tRNA(UCG) + 8 tRNA(UCU) + 9 tRNA(UGG) + 16 tRNA(UUA) + 10 tRNA(UUC) + 10 tRNA(UUG) + 12 tRNA(UUU) + 4 tRNA(ACG) + 4 tRNA(AGG) + 8 tRNA(AGU) + 3 tRNA(CCG) + tRNA(CGC) + 2 tRNA(GGA) + 4 tRNA(UGC) + 3 tRNA(UGU) + tRNA(CGA) + YPL057C_peptide  (cytoplasm)
   Genes: Ribosome

12680. biosynthesis of YPL059W Peptide (YPL059W_translation)
   673 H2O + 371 ATP + 302 GTP + 4 Ala-tRNA(GCA) + 3 Ala-tRNA(GCC) + Ala-tRNA(GCG) + 4 Ala-tRNA(GCU) + 2 Arg-tRNA(AGA) + 3 Arg-tRNA(CGU) + Asn-tRNA(AAC) + 4 Asn-tRNA(AAU) + 2 Asp-tRNA(GAC) + 4 Asp-tRNA(GAU) + 2 Gln-tRNA(CAA) + 2 Gln-tRNA(CAG) + 14 Glu-tRNA(GAA) + 4 Glu-tRNA(GAG) + Gly-tRNA(GGC) + 4 Gly-tRNA(GGU) + 2 Ile-tRNA(AUA) + 3 Ile-tRNA(AUC) + 5 Ile-tRNA(AUU) + 2 Leu-tRNA(CUA) + 2 Leu-tRNA(CUC) + 3 Leu-tRNA(CUU) + 4 Leu-tRNA(UUA) + 4 Leu-tRNA(UUG) + 7 Lys-tRNA(AAA) + 2 Lys-tRNA(AAG) + Met1-tRNA(AUG1) + 3 Met2-tRNA(AUG) + 3 Phe-tRNA(UUC) + 6 Phe-tRNA(UUU) + 5 Pro-tRNA(CCA) + 3 Pro-tRNA(CCC) + 2 Pro-tRNA(CCU) + Ser-tRNA(AGC) + 3 Ser-tRNA(UCA) + Ser-tRNA(UCC) + Ser-tRNA(UCG) + Ser-tRNA(UCU) + 2 Thr-tRNA(ACA) + 2 Thr-tRNA(ACC) + 3 Thr-tRNA(ACU) + Trp-tRNA(UGG) + Tyr-tRNA(UAC) + 3 Tyr-tRNA(UAU) + 2 Val-tRNA(GUA) + Val-tRNA(GUG) + 4 Val-tRNA(GUU) + Arg-tRNA(AGG) + Arg-tRNA(CGC) + 2 Arg-tRNA(CGG) + 2 Cys-tRNA(UGU) + 4 Gly-tRNA(GGA) + Pro-tRNA(CCG) + Ser-tRNA(AGU) => 673 H+ + 673 phosphate + 371 ADP + 302 GDP + 7 tRNA(AAA) + tRNA(AAC) + 2 tRNA(AAG) + 4 tRNA(AAU) + 2 tRNA(ACA) + 2 tRNA(ACC) + 3 tRNA(ACU) + 2 tRNA(AGA) + tRNA(AGC) + 2 tRNA(AUA) + 3 tRNA(AUC) + 3 tRNA(AUG) + tRNA(AUG1) + 5 tRNA(AUU) + 2 tRNA(CAA) + 2 tRNA(CAG) + 5 tRNA(CCA) + 3 tRNA(CCC) + 2 tRNA(CCU) + 3 tRNA(CGU) + 2 tRNA(CUA) + 2 tRNA(CUC) + 3 tRNA(CUU) + 14 tRNA(GAA) + 2 tRNA(GAC) + 4 tRNA(GAG) + 4 tRNA(GAU) + 4 tRNA(GCA) + 3 tRNA(GCC) + tRNA(GCG) + 4 tRNA(GCU) + tRNA(GGC) + 4 tRNA(GGU) + 2 tRNA(GUA) + tRNA(GUG) + 4 tRNA(GUU) + tRNA(UAC) + 3 tRNA(UAU) + 3 tRNA(UCA) + tRNA(UCC) + tRNA(UCG) + tRNA(UCU) + tRNA(UGG) + 4 tRNA(UUA) + 3 tRNA(UUC) + 4 tRNA(UUG) + 6 tRNA(UUU) + tRNA(AGG) + tRNA(AGU) + tRNA(CCG) + tRNA(CGC) + 2 tRNA(CGG) + 4 tRNA(GGA) + 2 tRNA(UGU) + YPL059W_peptide  (cytoplasm)
   Genes: Ribosome

12681. biosynthesis of YPL061W Peptide (YPL061W_translation)
   2064 H2O + 1062 ATP + 1002 GTP + 4 Ala-tRNA(GCA) + 13 Ala-tRNA(GCC) + 27 Ala-tRNA(GCU) + 13 Arg-tRNA(AGA) + 4 Arg-tRNA(CGU) + 21 Asn-tRNA(AAC) + 6 Asn-tRNA(AAU) + 19 Asp-tRNA(GAC) + 8 Asp-tRNA(GAU) + 11 Gln-tRNA(CAA) + 33 Glu-tRNA(GAA) + 3 Glu-tRNA(GAG) + 4 Gly-tRNA(GGC) + Gly-tRNA(GGG) + 39 Gly-tRNA(GGU) + 2 His-tRNA(CAC) + 2 His-tRNA(CAU) + Ile-tRNA(AUA) + 18 Ile-tRNA(AUC) + 16 Ile-tRNA(AUU) + 10 Leu-tRNA(CUA) + Leu-tRNA(CUG) + Leu-tRNA(CUU) + 7 Leu-tRNA(UUA) + 19 Leu-tRNA(UUG) + 9 Lys-tRNA(AAA) + 28 Lys-tRNA(AAG) + Met1-tRNA(AUG1) + 10 Met2-tRNA(AUG) + 12 Phe-tRNA(UUC) + 9 Phe-tRNA(UUU) + 16 Pro-tRNA(CCA) + 2 Pro-tRNA(CCC) + 3 Pro-tRNA(CCU) + 3 Ser-tRNA(AGC) + 5 Ser-tRNA(UCC) + 14 Ser-tRNA(UCU) + 9 Thr-tRNA(ACA) + 14 Thr-tRNA(ACC) + 14 Thr-tRNA(ACU) + 4 Trp-tRNA(UGG) + 13 Tyr-tRNA(UAC) + 3 Tyr-tRNA(UAU) + 2 Val-tRNA(GUA) + 18 Val-tRNA(GUC) + Val-tRNA(GUG) + 17 Val-tRNA(GUU) + 7 Cys-tRNA(UGU) + Gly-tRNA(GGA) + 2 Ser-tRNA(AGU) => 2064 H+ + 2064 phosphate + 1062 ADP + 1002 GDP + 9 tRNA(AAA) + 21 tRNA(AAC) + 28 tRNA(AAG) + 6 tRNA(AAU) + 9 tRNA(ACA) + 14 tRNA(ACC) + 14 tRNA(ACU) + 13 tRNA(AGA) + 3 tRNA(AGC) + tRNA(AUA) + 18 tRNA(AUC) + 10 tRNA(AUG) + tRNA(AUG1) + 16 tRNA(AUU) + 11 tRNA(CAA) + 2 tRNA(CAC) + 2 tRNA(CAU) + 16 tRNA(CCA) + 2 tRNA(CCC) + 3 tRNA(CCU) + 4 tRNA(CGU) + 10 tRNA(CUA) + tRNA(CUG) + tRNA(CUU) + 33 tRNA(GAA) + 19 tRNA(GAC) + 3 tRNA(GAG) + 8 tRNA(GAU) + 4 tRNA(GCA) + 13 tRNA(GCC) + 27 tRNA(GCU) + 4 tRNA(GGC) + tRNA(GGG) + 39 tRNA(GGU) + 2 tRNA(GUA) + 18 tRNA(GUC) + tRNA(GUG) + 17 tRNA(GUU) + 13 tRNA(UAC) + 3 tRNA(UAU) + 5 tRNA(UCC) + 14 tRNA(UCU) + 4 tRNA(UGG) + 7 tRNA(UUA) + 12 tRNA(UUC) + 19 tRNA(UUG) + 9 tRNA(UUU) + 2 tRNA(AGU) + tRNA(GGA) + 7 tRNA(UGU) + YPL061W_peptide  (cytoplasm)
   Genes: Ribosome

12682. YPL061W folding (YPL061W_folding_cytoplasm)
   YPL061W_peptide => YPL061W_folding  (cytoplasm)

12683. YPL061W Misfolding (YPL061W_misfolding_cytoplasm)
   YPL061W_folding => YPL061W_misfolding  (cytoplasm)

12684. YPL061W refolding (YPL061W_refolding_cytoplasm)
   YPL061W_misfolding => YPL061W_folding  (cytoplasm)

12685. YPL061W complex formation from its foldings (YPL061W_complex_formation_cytoplasm)
   YPL061W_folding => YPL061W_complex  (cytoplasm)

12686. YPL061W complex degradation_cytoplasm (YPL061W_complex_degradation_cytoplasm)
   YPL061W_complex => YPL061W_subunit  (cytoplasm)

12687. degradation of YPL061W Peptide (YPL061W_subunit_degradation)
   650 H2O + 650 ATP + YPL061W_subunit => 650 H+ + 650 phosphate + 36 L-glutamate + 11 L-methionine + 44 L-alanine + 11 L-glutamine + 650 ADP + 27 L-aspartate + 45 L-glycine + 17 L-arginine + 27 L-asparagine + 24 L-serine + 7 L-cysteine + 4 L-histidine + 35 L-isoleucine + 21 L-proline + 37 L-threonine + 4 L-tryptophan + 16 L-tyrosine + 38 L-leucine + 37 L-lysine + 21 L-phenylalanine + 38 L-valine  (cytoplasm)
   Genes: Proteasome

12688. YPL061W Misfolding degradation (YPL061W_degradation_misfolding_cytoplasm)
   YPL061W_misfolding => YPL061W_subunit  (cytoplasm)

12689. biosynthesis of YPL069C Peptide (YPL069C_translation)
   1375 H2O + 703 ATP + 672 GTP + Ala-tRNA(GCA) + 6 Ala-tRNA(GCC) + Ala-tRNA(GCG) + 3 Ala-tRNA(GCU) + 9 Arg-tRNA(AGA) + 5 Asn-tRNA(AAC) + 24 Asn-tRNA(AAU) + 8 Asp-tRNA(GAC) + 12 Asp-tRNA(GAU) + 10 Gln-tRNA(CAA) + 5 Gln-tRNA(CAG) + 12 Glu-tRNA(GAA) + 8 Glu-tRNA(GAG) + 6 Gly-tRNA(GGC) + Gly-tRNA(GGG) + 3 Gly-tRNA(GGU) + 7 His-tRNA(CAC) + 6 His-tRNA(CAU) + 13 Ile-tRNA(AUA) + 7 Ile-tRNA(AUC) + 13 Ile-tRNA(AUU) + 5 Leu-tRNA(CUA) + 3 Leu-tRNA(CUC) + 8 Leu-tRNA(CUG) + 6 Leu-tRNA(CUU) + 10 Leu-tRNA(UUA) + 19 Leu-tRNA(UUG) + 13 Lys-tRNA(AAA) + 5 Lys-tRNA(AAG) + Met1-tRNA(AUG1) + 9 Met2-tRNA(AUG) + 8 Phe-tRNA(UUC) + 5 Phe-tRNA(UUU) + 4 Pro-tRNA(CCC) + 9 Pro-tRNA(CCU) + 4 Ser-tRNA(AGC) + 3 Ser-tRNA(UCA) + 7 Ser-tRNA(UCC) + 4 Ser-tRNA(UCG) + 3 Ser-tRNA(UCU) + 4 Thr-tRNA(ACA) + 7 Thr-tRNA(ACC) + 5 Thr-tRNA(ACU) + 2 Trp-tRNA(UGG) + 3 Tyr-tRNA(UAC) + 8 Tyr-tRNA(UAU) + 2 Val-tRNA(GUA) + Val-tRNA(GUC) + Val-tRNA(GUG) + 7 Val-tRNA(GUU) + 3 Arg-tRNA(AGG) + 2 Gly-tRNA(GGA) + Ser-tRNA(AGU) + 3 Thr-tRNA(ACG) => 1375 H+ + 1375 phosphate + 703 ADP + 672 GDP + 13 tRNA(AAA) + 5 tRNA(AAC) + 5 tRNA(AAG) + 24 tRNA(AAU) + 4 tRNA(ACA) + 7 tRNA(ACC) + 5 tRNA(ACU) + 9 tRNA(AGA) + 4 tRNA(AGC) + 13 tRNA(AUA) + 7 tRNA(AUC) + 9 tRNA(AUG) + tRNA(AUG1) + 13 tRNA(AUU) + 10 tRNA(CAA) + 7 tRNA(CAC) + 5 tRNA(CAG) + 6 tRNA(CAU) + 4 tRNA(CCC) + 9 tRNA(CCU) + 5 tRNA(CUA) + 3 tRNA(CUC) + 8 tRNA(CUG) + 6 tRNA(CUU) + 12 tRNA(GAA) + 8 tRNA(GAC) + 8 tRNA(GAG) + 12 tRNA(GAU) + tRNA(GCA) + 6 tRNA(GCC) + tRNA(GCG) + 3 tRNA(GCU) + 6 tRNA(GGC) + tRNA(GGG) + 3 tRNA(GGU) + 2 tRNA(GUA) + tRNA(GUC) + tRNA(GUG) + 7 tRNA(GUU) + 3 tRNA(UAC) + 8 tRNA(UAU) + 3 tRNA(UCA) + 7 tRNA(UCC) + 4 tRNA(UCG) + 3 tRNA(UCU) + 2 tRNA(UGG) + 10 tRNA(UUA) + 8 tRNA(UUC) + 19 tRNA(UUG) + 5 tRNA(UUU) + 3 tRNA(ACG) + 3 tRNA(AGG) + tRNA(AGU) + 2 tRNA(GGA) + YPL069C_peptide  (cytoplasm)
   Genes: Ribosome

12690. YPL069C folding (YPL069C_folding_cytoplasm)
   YPL069C_peptide => YPL069C_folding  (cytoplasm)

12691. YPL069C Misfolding (YPL069C_misfolding_cytoplasm)
   YPL069C_folding => YPL069C_misfolding  (cytoplasm)

12692. YPL069C refolding (YPL069C_refolding_cytoplasm)
   YPL069C_misfolding => YPL069C_folding  (cytoplasm)

12693. YPL069C complex formation from its foldings (YPL069C_complex_formation_cytoplasm)
   2 YPL069C_folding => YPL069C_complex  (cytoplasm)

12694. YPL069C complex degradation_cytoplasm (YPL069C_complex_degradation_cytoplasm)
   YPL069C_complex => 2 YPL069C_subunit  (cytoplasm)

12695. degradation of YPL069C Peptide (YPL069C_subunit_degradation)
   435 H2O + 435 ATP + YPL069C_subunit => 435 H+ + 435 phosphate + 20 L-glutamate + 10 L-methionine + 11 L-alanine + 15 L-glutamine + 435 ADP + 20 L-aspartate + 12 L-glycine + 12 L-arginine + 29 L-asparagine + 22 L-serine + 13 L-histidine + 33 L-isoleucine + 13 L-proline + 19 L-threonine + 2 L-tryptophan + 11 L-tyrosine + 51 L-leucine + 18 L-lysine + 13 L-phenylalanine + 11 L-valine  (cytoplasm)
   Genes: Proteasome

12696. YPL069C Misfolding degradation (YPL069C_degradation_misfolding_cytoplasm)
   YPL069C_misfolding => YPL069C_subunit  (cytoplasm)